Fatty acid synthesis in Prevotella oralis HGA0225
Subsystem of AGORA2 Prevotella oralis HGA0225, a genome-scale metabolic model of Prevotella oralis HGA0225, version 2.01. It holds 99 reactions and 7 genes.
Reactions are grouped by the subsystem they have in other AGORA2 strains.

- 10-methyl-undecanoyl-ACP + proton + Malonyl-[acyl-carrier protein] → 12-methyl-3-oxo-tridecanoyl-ACP + acyl carrier protein + Carbon dioxide in the cytoplasm. 10-methyl-undecanoyl-ACPmalonyl-[acyl-carrier-protein] C-acyltransferase (decarboxylating) (EC 2.3.1.41), encoded by HMPREF1475_RS07330 and HMPREF1475_RS05770.
- 12-methyl-3-oxo-tridecanoyl-ACP + proton + Nicotinamide adenine dinucleotide phosphate - reduced ⇌ 12-methyl-3-hydroxy-tridecanoyl-ACP + Nicotinamide adenine dinucleotide phosphate in the cytoplasm. 12-methyl-3-oxo-tridecanoyl-ACPNADP+ oxidoreductase (EC 1.1.1.100), encoded by HMPREF1475_RS10830.
- 12-methyl-tridecanoyl-ACP + proton + Malonyl-[acyl-carrier protein] → 14-methyl-3-oxo-pentadecanoyl-ACP + acyl carrier protein + Carbon dioxide in the cytoplasm. 12-methyl-tridecanoyl-ACPmalonyl-[acyl-carrier-protein] C-acyltransferase (decarboxylating) (EC 2.3.1.41), encoded by HMPREF1475_RS05770 and HMPREF1475_RS07330.
- 14-methyl-3-oxo-pentadecanoyl-ACP + proton + Nicotinamide adenine dinucleotide phosphate - reduced ⇌ 14-methyl-3-hydroxy-pentadecanoyl-ACP + Nicotinamide adenine dinucleotide phosphate in the cytoplasm. 14-methyl-3-oxo-pentadecanoyl-ACPNADP+ oxidoreductase (EC 1.1.1.100), encoded by HMPREF1475_RS10830.
- proton + Malonyl-[acyl-carrier protein] + Palmitoyl-ACP (n-C16:0ACP) → 3-Oxooctadecanoyl-[acyl-carrier protein] + acyl carrier protein + Carbon dioxide in the cytoplasm. 3-oxoacyl-[acyl-carrier-protein] synthase (n-C18:0) (EC 2.3.1.41), encoded by HMPREF1475_RS07330 and HMPREF1475_RS05770.
- 3-Oxooctadecanoyl-[acyl-carrier protein] + proton + Nicotinamide adenine dinucleotide phosphate - reduced ⇌ (R)-3-Hydroxyoctadecanoyl-[acyl-carrier protein] + Nicotinamide adenine dinucleotide phosphate in the cytoplasm. 3-oxoacyl-[acyl-carrier-protein] reductase (n-C18:0) (EC 1.1.1.100), encoded by HMPREF1475_RS10830.
- 2-methylpropionyl-ACP,isobutyryl-ACP + proton + Malonyl-[acyl-carrier protein] → 4-methyl-3-oxo-pentanoyl-ACP + acyl carrier protein + Carbon dioxide in the cytoplasm. 2-methylpropionyl-ACPmalonyl-[acyl-carrier-protein] C-acyltransferase (decarboxylating) (EC 2.3.1.41), encoded by HMPREF1475_RS05770 and HMPREF1475_RS07330.
- 4-methyl-3-oxo-pentanoyl-ACP + proton + Nicotinamide adenine dinucleotide phosphate - reduced ⇌ 4-methyl-3-hydroxy-pentanoyl-ACP + Nicotinamide adenine dinucleotide phosphate in the cytoplasm. 4-methyl-3-oxo-pentanoyl-ACPNADP+ oxidoreductase (EC 1.1.1.100), encoded by HMPREF1475_RS10830.
- 3-methylbutanoyl-ACP,isovaleryl-ACP + proton + Malonyl-[acyl-carrier protein] → 5-methyl-3-oxo-hexanoyl-ACP + acyl carrier protein + Carbon dioxide in the cytoplasm. 3-methylbutanoyl-ACPmalonyl-[acyl-carrier-protein] C-acyltransferase (decarboxylating) (EC 2.3.1.41), encoded by HMPREF1475_RS05770 and HMPREF1475_RS07330.
- 5-methyl-3-oxo-hexanoyl-ACP + proton + Nicotinamide adenine dinucleotide phosphate - reduced ⇌ 5-methyl-3-hydroxy-hexanoyl-ACP + Nicotinamide adenine dinucleotide phosphate in the cytoplasm. 5-methyl-3-oxo-hexanoyl-ACPNADP+ oxidoreductase (EC 1.1.1.100), encoded by HMPREF1475_RS10830.
- 5-methyl-3-hydroxy-hexanoyl-ACP → 5-methyl-trans-hex-2-enoyl-ACP + Water in the cytoplasm. 5-methyl-3-hydroxy-hexanoyl-ACP hydro-lyase (EC 4.2.1.59), no gene assigned.
- 5-methyl-trans-hex-2-enoyl-ACP + proton + Nicotinamide adenine dinucleotide - reduced → 5-methyl-hexanoyl-ACP + Nicotinamide adenine dinucleotide in the cytoplasm. 5-methyl-trans-hex-2-enoyl-ACPNAD+ oxidoreductase (A-specific) (EC 1.3.1.9), no gene assigned.
- 5-methyl-hexanoyl-ACP + proton + Malonyl-[acyl-carrier protein] → 7-methyl-3-oxo-octanoyl-ACP + acyl carrier protein + Carbon dioxide in the cytoplasm. 5-methyl-hexanoyl-ACPmalonyl-[acyl-carrier-protein] C-acyltransferase (decarboxylating) (EC 2.3.1.41), encoded by HMPREF1475_RS07330 and HMPREF1475_RS05770.
- 7-methyl-3-oxo-octanoyl-ACP + proton + Nicotinamide adenine dinucleotide phosphate - reduced ⇌ 7-methyl-3-hydroxy-octanoyl-ACP + Nicotinamide adenine dinucleotide phosphate in the cytoplasm. 7-methyl-3-oxo-octanoyl-ACPNADP+ oxidoreductase (EC 1.1.1.100), encoded by HMPREF1475_RS10830.
- 7-methyl-3-hydroxy-octanoyl-ACP → 7-methyl-trans-oct-2-enoyl-ACP + Water in the cytoplasm. 7-methyl-3-hydroxy-octanoyl-ACP hydro-lyase (EC 4.2.1.59), no gene assigned.
- 7-methyl-trans-oct-2-enoyl-ACP + proton + Nicotinamide adenine dinucleotide phosphate - reduced → 7-methyl-octanoyl-ACP + Nicotinamide adenine dinucleotide phosphate in the cytoplasm. 7mtoct2eACP[c][e]:nad[c]P+ oxidoreductase (A-specific) (EC 1.3.1.10), no gene assigned.
- 7-methyl-octanoyl-ACP + proton + Malonyl-[acyl-carrier protein] → 9-methyl-3-oxo-decanoyl-ACP + acyl carrier protein + Carbon dioxide in the cytoplasm. 7-methyl-octanoyl-ACPmalonyl-[acyl-carrier-protein] C-acyltransferase (decarboxylating) (EC 2.3.1.41), encoded by HMPREF1475_RS05770 and HMPREF1475_RS07330.
- 9-methyl-3-oxo-decanoyl-ACP + proton + Nicotinamide adenine dinucleotide phosphate - reduced ⇌ 9-methyl-3-hydroxy-decanoyl-ACP + Nicotinamide adenine dinucleotide phosphate in the cytoplasm. 9-methyl-3-oxo-decanoyl-ACPNADP+ oxidoreductase (EC 1.1.1.100), encoded by HMPREF1475_RS10830.
- 9-methyl-3-hydroxy-decanoyl-ACP → 9-methyl-trans-dec-2-enoyl-ACP + Water in the cytoplasm. 9-methyl-3-hydroxy-decanoyl-ACP hydro-lyase (EC 4.2.1.59), no gene assigned.
- 9-methyl-trans-dec-2-enoyl-ACP + proton + Nicotinamide adenine dinucleotide - reduced → 9-methyl-decanoyl-ACP + Nicotinamide adenine dinucleotide in the cytoplasm. 9-methyl-trans-dec-2-enoyl-ACPNAD+ oxidoreductase (A-specific) (EC 1.3.1.9), no gene assigned.
- 9-methyl-decanoyl-ACP + proton + Malonyl-[acyl-carrier protein] → 11-methyl-3-oxo-dodecanoyl-ACP + acyl carrier protein + Carbon dioxide in the cytoplasm. 9-methyl-decanoyl-ACPmalonyl-[acyl-carrier-protein] C-acyltransferase (decarboxylating) (EC 2.3.1.41), encoded by HMPREF1475_RS07330 and HMPREF1475_RS05770.
- 11-methyl-3-oxo-dodecanoyl-ACP + proton + Nicotinamide adenine dinucleotide phosphate - reduced ⇌ 11-methyl-3-hydroxy-dodecanoyl-ACP + Nicotinamide adenine dinucleotide phosphate in the cytoplasm. 11-methyl-3-oxo-dodecanoyl-ACPNADP+ oxidoreductase (EC 1.1.1.100), encoded by HMPREF1475_RS10830.
- 11-methyl-3-hydroxy-dodecanoyl-ACP → 11-methyl-trans-dodec-2-enoyl-ACP + Water in the cytoplasm. 11-methyl-3-hydroxy-dodecanoyl-ACP hydro-lyase (EC 4.2.1.59), no gene assigned.
- 11-methyl-trans-dodec-2-enoyl-ACP + proton + Nicotinamide adenine dinucleotide - reduced → 11-methyl-dodecanoyl-ACP + Nicotinamide adenine dinucleotide in the cytoplasm. 11-methyl-trans-dodec-2-enoyl-ACPNAD+ oxidoreductase (A-specific) (EC 1.3.1.9), no gene assigned.
- 11-methyl-dodecanoyl-ACP + proton + Malonyl-[acyl-carrier protein] → 13-methyl-3-oxo-tetra-decanoyl-ACP + acyl carrier protein + Carbon dioxide in the cytoplasm. 11-methyl-dodecanoyl-ACPmalonyl-[acyl-carrier-protein] C-acyltransferase (decarboxylating) (EC 2.3.1.41), encoded by HMPREF1475_RS05770 and HMPREF1475_RS07330.
- 13-methyl-3-oxo-tetra-decanoyl-ACP + proton + Nicotinamide adenine dinucleotide phosphate - reduced ⇌ 13-methyl-3-hydroxy-tetra-decanoyl-ACP + Nicotinamide adenine dinucleotide phosphate in the cytoplasm. 13-methyl-3-oxo-tetra-decanoyl-ACPNADP+ oxidoreductase (EC 1.1.1.100), encoded by HMPREF1475_RS10830.
- 13-methyl-3-hydroxy-tetra-decanoyl-ACP → 13-methyl-trans-tetra-dec-2-enoyl-ACP + Water in the cytoplasm. 13-methyl-3-hydroxy-tetra-decanoyl-ACP hydro-lyase (EC 4.2.1.59), no gene assigned.
- 13-methyl-trans-tetra-dec-2-enoyl-ACP + proton + Nicotinamide adenine dinucleotide - reduced → 13-methyl-tetra-decanoyl-ACP + Nicotinamide adenine dinucleotide in the cytoplasm. 13-methyl-trans-tetra-dec-2-enoyl-ACPNAD+ oxidoreductase (A-specific) (EC 1.3.1.9), no gene assigned.
- 13-methyl-tetra-decanoyl-ACP + proton + Malonyl-[acyl-carrier protein] → 15-methyl-3-oxo-hexa-decanoyl-ACP + acyl carrier protein + Carbon dioxide in the cytoplasm. 13-methyl-tetra-decanoyl-ACPmalonyl-[acyl-carrier-protein] C-acyltransferase (decarboxylating) (EC 2.3.1.41), encoded by HMPREF1475_RS05770 and HMPREF1475_RS07330.
- 15-methyl-3-oxo-hexa-decanoyl-ACP + proton + Nicotinamide adenine dinucleotide phosphate - reduced ⇌ 15-methyl-3-hydroxy-hexa-decanoyl-ACP + Nicotinamide adenine dinucleotide phosphate in the cytoplasm. 15-methyl-3-oxo-hexa-decanoyl-ACPNADP+ oxidoreductase (EC 1.1.1.100), encoded by HMPREF1475_RS10830.
- 15-methyl-3-hydroxy-hexa-decanoyl-ACP → 15-methyl-trans-hexa-dec-2-enoyl-ACP + Water in the cytoplasm. 15-methyl-3-hydroxy-hexa-decanoyl-ACP hydro-lyase (EC 4.2.1.59), no gene assigned.
- 15-methyl-trans-hexa-dec-2-enoyl-ACP + proton + Nicotinamide adenine dinucleotide phosphate - reduced → 15-methyl-hexa-decanoyl-ACP + Nicotinamide adenine dinucleotide phosphate in the cytoplasm. 15mtpalm2eACP[c][e]:nad[c]P+ oxidoreductase (A-specific) (EC 1.3.1.10), no gene assigned.
- 2-methylbutanoyl-ACP,2-methylbutyryl-ACP + proton + Malonyl-[acyl-carrier protein] → 4-methyl-3-oxo-hexanoyl-ACP + acyl carrier protein + Carbon dioxide in the cytoplasm. 4-methyl-3-oxo-hexanoyl-ACPmalonyl-[acyl-carrier-protein] C-acyltransferase (decarboxylating) (EC 2.3.1.41), encoded by HMPREF1475_RS05770 and HMPREF1475_RS07330.
- 4-methyl-3-oxo-hexanoyl-ACP + proton + Nicotinamide adenine dinucleotide phosphate - reduced ⇌ 4-methyl-3-hydroxy-hexanoyl-ACP + Nicotinamide adenine dinucleotide phosphate in the cytoplasm. 4-methyl-3-oxo-hexanoyl-ACPNADP+ oxidoreductase (EC 1.1.1.100), encoded by HMPREF1475_RS10830.
- 4-methyl-3-hydroxy-hexanoyl-ACP → 4-methyl-trans-hex-2-enoyl-ACP + Water in the cytoplasm. 4-methyl-3-hydroxy-hexanoyl-ACP hydro-lyase (EC 4.2.1.59), no gene assigned.
- 4-methyl-trans-hex-2-enoyl-ACP + proton + Nicotinamide adenine dinucleotide - reduced → 4-methyl-hexanoyl-ACP + Nicotinamide adenine dinucleotide in the cytoplasm. 4-methyl-trans-hex-2-enoyl-ACPNAD+ oxidoreductase (A-specific) (EC 1.3.1.9), no gene assigned.
- 4-methyl-hexanoyl-ACP + proton + Malonyl-[acyl-carrier protein] → 6-methyl-3-oxo-octanoyl-ACP + acyl carrier protein + Carbon dioxide in the cytoplasm. 4-methyl-hexanoyl-ACPmalonyl-[acyl-carrier-protein] C-acyltransferase (decarboxylating) (EC 2.3.1.41), encoded by HMPREF1475_RS07330 and HMPREF1475_RS05770.
- 6-methyl-3-oxo-octanoyl-ACP + proton + Nicotinamide adenine dinucleotide phosphate - reduced ⇌ 6-methyl-3-hydroxy-octanoyl-ACP + Nicotinamide adenine dinucleotide phosphate in the cytoplasm. 6-methyl-3-oxo-octanoyl-ACPNADP+ oxidoreductase (EC 1.1.1.100), encoded by HMPREF1475_RS10830.
- 6-methyl-3-hydroxy-octanoyl-ACP → 6-methyl-trans-oct-2-enoyl-ACP + Water in the cytoplasm. 6-methyl-3-hydroxy-octanoyl-ACP hydro-lyase (EC 4.2.1.59), no gene assigned.
- 6-methyl-trans-oct-2-enoyl-ACP + proton + Nicotinamide adenine dinucleotide - reduced → 6-methyl-octanoyl-ACP + Nicotinamide adenine dinucleotide in the cytoplasm. 6-methyl-trans-oct-2-enoyl-ACPNAD+ oxidoreductase (A-specific) (EC 1.3.1.9), no gene assigned.
- 6-methyl-octanoyl-ACP + proton + Malonyl-[acyl-carrier protein] → 8-methyl-3-oxo-decanoyl-ACP + acyl carrier protein + Carbon dioxide in the cytoplasm. 6-methyl-octanoyl-ACPmalonyl-[acyl-carrier-protein] C-acyltransferase (decarboxylating) (EC 2.3.1.41), encoded by HMPREF1475_RS07330 and HMPREF1475_RS05770.
- 8-methyl-3-oxo-decanoyl-ACP + proton + Nicotinamide adenine dinucleotide phosphate - reduced ⇌ 8-methyl-3-hydroxy-decanoyl-ACP + Nicotinamide adenine dinucleotide phosphate in the cytoplasm. 8-methyl-3-oxo-decanoyl-ACPNADP+ oxidoreductase (EC 1.1.1.100), encoded by HMPREF1475_RS10830.
- 8-methyl-3-hydroxy-decanoyl-ACP → 8-methyl-trans-dec-2-enoyl-ACP + Water in the cytoplasm. 8-methyl-3-hydroxy-decanoyl-ACP hydro-lyase (EC 4.2.1.59), no gene assigned.
- 8-methyl-trans-dec-2-enoyl-ACP + proton + Nicotinamide adenine dinucleotide - reduced → 8-methyl-decanoyl-ACP + Nicotinamide adenine dinucleotide in the cytoplasm. 8-methyl-trans-dec-2-enoyl-ACPNAD+ oxidoreductase (A-specific) (EC 1.3.1.9), no gene assigned.
- 8-methyl-decanoyl-ACP + proton + Malonyl-[acyl-carrier protein] → 10-methyl-3-oxo-dodecanoyl-ACP + acyl carrier protein + Carbon dioxide in the cytoplasm. 8-methyl-decanoyl-ACPmalonyl-[acyl-carrier-protein] C-acyltransferase (decarboxylating) (EC 2.3.1.41), encoded by HMPREF1475_RS05770 and HMPREF1475_RS07330.
- 10-methyl-3-oxo-dodecanoyl-ACP + proton + Nicotinamide adenine dinucleotide phosphate - reduced ⇌ 10-methyl-3-hydroxy-dodecanoyl-ACP + Nicotinamide adenine dinucleotide phosphate in the cytoplasm. 10-methyl-3-oxo-dodecanoyl-ACPNADP+ oxidoreductase (EC 1.1.1.100), encoded by HMPREF1475_RS10830.
- 10-methyl-3-hydroxy-dodecanoyl-ACP → 10-methyl-trans-dodec-2-enoyl-ACP + Water in the cytoplasm. 10-methyl-3-hydroxy-dodecanoyl-ACP hydro-lyase (EC 4.2.1.59), no gene assigned.
- 10-methyl-trans-dodec-2-enoyl-ACP + proton + Nicotinamide adenine dinucleotide phosphate - reduced → 10-methyl-dodecanoyl-ACP + Nicotinamide adenine dinucleotide phosphate in the cytoplasm. 10mtddec2eACP[c][e]:nad[c]P+ oxidoreductase (A-specific) (EC 1.3.1.10), no gene assigned.
- 10-methyl-dodecanoyl-ACP + proton + Malonyl-[acyl-carrier protein] → 12-methyl-3-oxo-tetra-decanoyl-ACP + acyl carrier protein + Carbon dioxide in the cytoplasm. 10-methyl-dodecanoyl-ACPmalonyl-[acyl-carrier-protein] C-acyltransferase (decarboxylating) (EC 2.3.1.41), encoded by HMPREF1475_RS05770 and HMPREF1475_RS07330.
- 12-methyl-3-oxo-tetra-decanoyl-ACP + proton + Nicotinamide adenine dinucleotide phosphate - reduced ⇌ 12-methyl-3-hydroxy-tetra-decanoyl-ACP + Nicotinamide adenine dinucleotide phosphate in the cytoplasm. 12-methyl-3-oxo-tetra-decanoyl-ACPNADP+ oxidoreductase (EC 1.1.1.100), encoded by HMPREF1475_RS10830.
- 12-methyl-3-hydroxy-tetra-decanoyl-ACP → 12-methyl-trans-tetra-dec-2-enoyl-ACP + Water in the cytoplasm. 12-methyl-3-hydroxy-tetra-decanoyl-ACP hydro-lyase (EC 4.2.1.59), no gene assigned.
- 12-methyl-trans-tetra-dec-2-enoyl-ACP + proton + Nicotinamide adenine dinucleotide - reduced → 12-methyl-tetra-decanoyl-ACP + Nicotinamide adenine dinucleotide in the cytoplasm. 12-methyl-trans-tetra-dec-2-enoyl-ACPNAD+ oxidoreductase (A-specific) (EC 1.3.1.9), no gene assigned.
- 12-methyl-tetra-decanoyl-ACP + proton + Malonyl-[acyl-carrier protein] → 14-methyl-3-oxo-hexa-decanoyl-ACP + acyl carrier protein + Carbon dioxide in the cytoplasm. 12-methyl-tetra-decanoyl-ACPmalonyl-[acyl-carrier-protein] C-acyltransferase (decarboxylating) (EC 2.3.1.41), encoded by HMPREF1475_RS05770 and HMPREF1475_RS07330.
- 14-methyl-3-oxo-hexa-decanoyl-ACP + proton + Nicotinamide adenine dinucleotide phosphate - reduced ⇌ 14-methyl-3-hydroxy-hexa-decanoyl-ACP + Nicotinamide adenine dinucleotide phosphate in the cytoplasm. 14-methyl-3-oxo-hexa-decanoyl-ACPNADP+ oxidoreductase (EC 1.1.1.100), encoded by HMPREF1475_RS10830.
- 14-methyl-3-hydroxy-hexa-decanoyl-ACP → 14-methyl-trans-hexa-dec-2-enoyl-ACP + Water in the cytoplasm. 14-methyl-3-hydroxy-hexa-decanoyl-ACP hydro-lyase (EC 4.2.1.59), no gene assigned.
- 14-methyl-trans-hexa-dec-2-enoyl-ACP + proton + Nicotinamide adenine dinucleotide - reduced → 14-methyl-hexa-decanoyl-ACP + Nicotinamide adenine dinucleotide in the cytoplasm. 14-methyl-trans-hexa-dec-2-enoyl-ACPNAD+ oxidoreductase (A-specific) (EC 1.3.1.9), no gene assigned.
- 4-methyl-pentanoyl-ACP + proton + Malonyl-[acyl-carrier protein] → 6-methyl-3-oxo-heptanoyl-ACP + acyl carrier protein + Carbon dioxide in the cytoplasm. 4-methyl-pentanoyl-ACPmalonyl-[acyl-carrier-protein] C-acyltransferase (decarboxylating) (EC 2.3.1.41), encoded by HMPREF1475_RS07330 and HMPREF1475_RS05770.
- 6-methyl-3-oxo-heptanoyl-ACP + proton + Nicotinamide adenine dinucleotide phosphate - reduced ⇌ 6-methyl-3-hydroxy-heptanoyl-ACP + Nicotinamide adenine dinucleotide phosphate in the cytoplasm. 6-methyl-3-oxo-heptanoyl-ACPNADP+ oxidoreductase (EC 1.1.1.100), encoded by HMPREF1475_RS10830.
- 6-methyl-heptanoyl-ACP + proton + Malonyl-[acyl-carrier protein] → 8-methyl-3-oxo-nonanoyl-ACP + acyl carrier protein + Carbon dioxide in the cytoplasm. 6-methyl-heptanoyl-ACPmalonyl-[acyl-carrier-protein] C-acyltransferase (decarboxylating) (EC 2.3.1.41), encoded by HMPREF1475_RS07330 and HMPREF1475_RS05770.
- 8-methyl-3-oxo-nonanoyl-ACP + proton + Nicotinamide adenine dinucleotide phosphate - reduced ⇌ 8-methyl-3-hydroxy-nonanoyl-ACP + Nicotinamide adenine dinucleotide phosphate in the cytoplasm. 8-methyl-3-oxo-nonanoyl-ACPNADP+ oxidoreductase (EC 1.1.1.100), encoded by HMPREF1475_RS10830.
- 8-methyl-nonanoyl-ACP + proton + Malonyl-[acyl-carrier protein] → 10-methyl-3-oxo-undecanoyl-ACP + acyl carrier protein + Carbon dioxide in the cytoplasm. 8-methyl-nonanoyl-ACPmalonyl-[acyl-carrier-protein] C-acyltransferase (decarboxylating) (EC 2.3.1.41), encoded by HMPREF1475_RS05770 and HMPREF1475_RS07330.
- 10-methyl-3-oxo-undecanoyl-ACP + proton + Nicotinamide adenine dinucleotide phosphate - reduced ⇌ 10-methyl-3-hydroxy-undecanoyl-ACP + Nicotinamide adenine dinucleotide phosphate in the cytoplasm. 10-methyl-3-oxo-undecanoyl-ACPNADP+ oxidoreductase (EC 1.1.1.100), encoded by HMPREF1475_RS10830.
- ATP + Coenzyme A + tetradecanoate (n-C14:0) → AMP + Diphosphate + Tetradecanoyl-CoA (n-C14:0CoA) in the cytoplasm. Fatty-Acid- Coenzyme A Ligase (Tetradecanoate) (EC 6.2.1.3), encoded by HMPREF1475_RS02690 or WP_004370108.1 or HMPREF1475_RS08380.
- ATP + Coenzyme A + Hexadecanoate (n-C16:0) → AMP + Palmitoyl-CoA (n-C16:0CoA) + Diphosphate in the cytoplasm. C160 Fatty Acid Activation (EC 6.2.1.3), encoded by WP_004370108.1 or HMPREF1475_RS08380 or HMPREF1475_RS02690.
- ATP + Coenzyme A + Hexadecenoate (n-C16:1) ⇌ AMP + Hexadecenoyl-CoA (n-C16:1CoA) + Diphosphate in the cytoplasm. Fatty-Acid- Coenzyme A Ligase (Hexadecenoate), encoded by HMPREF1475_RS02690 or HMPREF1475_RS08380 or WP_004370108.1.
- ATP + Coenzyme A + octadecanoate (n-C18:0) → AMP + Diphosphate + Stearoyl-CoA (n-C18:0CoA) in the cytoplasm. C180 Fatty Acid Activation (EC 6.2.1.3), encoded by HMPREF1475_RS08380 or WP_004370108.1 or HMPREF1475_RS02690.
- ATP + Coenzyme A + octadecenoate (n-C18:1) → AMP + Octadecenoyl-CoA (n-C18:1CoA) + Diphosphate in the cytoplasm. C181 Fatty Acid Activation (EC 6.2.1.3), encoded by HMPREF1475_RS08380 or WP_004370108.1 or HMPREF1475_RS02690.
- ATP + Coenzyme A + Fatty acid (Anteiso-C15:0) ⇌ fa4coa,Anteiso-C15:0 CoA Anteisopentadecanoyl-CoA + AMP + Diphosphate in the cytoplasm. fatty-acid--CoA ligase (ANTEISO15) (EC 6.2.1.3), encoded by HMPREF1475_RS02690 or WP_004370108.1 or HMPREF1475_RS08380.
- ATP + Coenzyme A + Fatty acid (Anteiso-C17:0) ⇌ fa12coa,Anteiso-C17:0 CoA Anteisoheptadecanoyl-CoA + AMP + Diphosphate in the cytoplasm. fatty-acid--CoA ligase (ANTEISO17) (EC 6.2.1.3), encoded by WP_004370108.1 or HMPREF1475_RS08380 or HMPREF1475_RS02690.
- ATP + Coenzyme A + Fatty acid (Iso-C14:0) ⇌ AMP + fa1coa,Iso-C14:0 CoA Isotetradecanoyl-CoA + Diphosphate in the cytoplasm. fatty-acid--CoA ligase (ISO14) (EC 6.2.1.3), encoded by HMPREF1475_RS08380 or WP_004370108.1 or HMPREF1475_RS02690.
- ATP + Coenzyme A + Fatty acid (Iso-C15:0) ⇌ AMP + fa3coa,Iso-C15:0 CoA Isopentadecanoyl-CoA + Diphosphate in the cytoplasm. fatty-acid--CoA ligase (ISO15) (EC 6.2.1.3), encoded by HMPREF1475_RS02690 or WP_004370108.1 or HMPREF1475_RS08380.
- ATP + Coenzyme A + Fatty acid (iso-C16:0) ⇌ AMP + fa6coa,Iso-C16:0 CoA Isohexadecanoyl-CoA + Diphosphate in the cytoplasm. fatty-acid--CoA ligase (ISO16) (EC 6.2.1.3), encoded by HMPREF1475_RS02690 or WP_004370108.1 or HMPREF1475_RS08380.
- ATP + Coenzyme A + Fatty acid (Iso-C17:0) ⇌ AMP + fa11coa, Iso-C17:0 CoA Isoheptadecanoyl-CoA + Diphosphate in the cytoplasm. fatty-acid--CoA ligase (ISO17) (EC 6.2.1.3), encoded by HMPREF1475_RS02690 or HMPREF1475_RS08380 or WP_004370108.1.
- Acetyl-ACP + proton + Malonyl-[acyl-carrier protein] → acyl carrier protein + Acetoacetyl-ACP + Carbon dioxide in the cytoplasm. beta-ketoacyl-ACP synthase (EC 2.3.1.41), encoded by (HMPREF1475_RS07330 and HMPREF1475_RS05770) or HMPREF1475_RS02050.
- Acetoacetyl-ACP + proton + Nicotinamide adenine dinucleotide phosphate - reduced ⇌ (3R)-3-Hydroxyacyl-[acyl-carrier protein] + Nicotinamide adenine dinucleotide phosphate in the cytoplasm. 3-oxoacyl-[acyl-carrier-protein] reductase (n-C4:0) (EC 1.1.1.100), encoded by HMPREF1475_RS10830.
- (3R)-3-Hydroxyacyl-[acyl-carrier protein] → But-2-enoyl-[acyl-carrier protein] + Water in the cytoplasm. 3-hydroxyacyl-[acyl-carrier-protein] dehydratase (n-C4:0) (EC 4.2.1.59), no gene assigned.
- But-2-enoyl-[acyl-carrier protein] + proton + Nicotinamide adenine dinucleotide - reduced → Butyryl-ACP (n-C4:0ACP) + Nicotinamide adenine dinucleotide in the cytoplasm. enoyl-[acyl-carrier-protein] reductase (NADH) (n-C4:0) (EC 1.3.1.9), no gene assigned.
- Butyryl-ACP (n-C4:0ACP) + proton + Malonyl-[acyl-carrier protein] → 3-Oxohexanoyl-[acyl-carrier protein] + acyl carrier protein + Carbon dioxide in the cytoplasm. 3-oxoacyl-[acyl-carrier-protein] synthase (n-C6:0) (EC 2.3.1.41), encoded by (HMPREF1475_RS05770 and HMPREF1475_RS07330) or HMPREF1475_RS02050.
- 3-Oxohexanoyl-[acyl-carrier protein] + proton + Nicotinamide adenine dinucleotide phosphate - reduced ⇌ (R)-3-Hydroxyhexanoyl-[acyl-carrier protein] + Nicotinamide adenine dinucleotide phosphate in the cytoplasm. 3-oxoacyl-[acyl-carrier-protein] reductase (n-C6:0) (EC 1.1.1.100), encoded by HMPREF1475_RS10830.
- (R)-3-Hydroxyhexanoyl-[acyl-carrier protein] → Water + trans-Hex-2-enoyl-[acyl-carrier protein] in the cytoplasm. 3-hydroxyacyl-[acyl-carrier-protein] dehydratase (n-C6:0) (EC 4.2.1.59), no gene assigned.
- proton + Nicotinamide adenine dinucleotide - reduced + trans-Hex-2-enoyl-[acyl-carrier protein] → Hexanoyl-ACP (n-C6:0ACP) + Nicotinamide adenine dinucleotide in the cytoplasm. enoyl-[acyl-carrier-protein] reductase (NADH) (n-C6:0) (EC 1.3.1.9), no gene assigned.
- proton + Hexanoyl-ACP (n-C6:0ACP) + Malonyl-[acyl-carrier protein] → 3-Oxooctanoyl-[acyl-carrier protein] + acyl carrier protein + Carbon dioxide in the cytoplasm. 3-oxoacyl-[acyl-carrier-protein] synthase (n-C8:0) (EC 2.3.1.41), encoded by (HMPREF1475_RS05770 and HMPREF1475_RS07330) or HMPREF1475_RS02050.
- 3-Oxooctanoyl-[acyl-carrier protein] + proton + Nicotinamide adenine dinucleotide phosphate - reduced ⇌ (R)-3-Hydroxyoctanoyl-[acyl-carrier protein] + Nicotinamide adenine dinucleotide phosphate in the cytoplasm. 3-oxoacyl-[acyl-carrier-protein] reductase (n-C8:0) (EC 1.1.1.100), encoded by HMPREF1475_RS10830.
- (R)-3-Hydroxyoctanoyl-[acyl-carrier protein] → Water + trans-Oct-2-enoyl-[acyl-carrier protein] in the cytoplasm. 3-hydroxyacyl-[acyl-carrier-protein] dehydratase (n-C8:0) (EC 4.2.1.59), no gene assigned.
- proton + Nicotinamide adenine dinucleotide - reduced + trans-Oct-2-enoyl-[acyl-carrier protein] → Nicotinamide adenine dinucleotide + Octanoyl-ACP (n-C8:0ACP) in the cytoplasm. enoyl-[acyl-carrier-protein] reductase (NADH) (n-C8:0) (EC 1.3.1.9), no gene assigned.
- proton + Malonyl-[acyl-carrier protein] + Octanoyl-ACP (n-C8:0ACP) → 3-Oxodecanoyl-[acyl-carrier protein] + acyl carrier protein + Carbon dioxide in the cytoplasm. 3-oxoacyl-[acyl-carrier-protein] synthase (n-C10:0) (EC 2.3.1.41), encoded by (HMPREF1475_RS07330 and HMPREF1475_RS05770) or HMPREF1475_RS02050.
- 3-Oxodecanoyl-[acyl-carrier protein] + proton + Nicotinamide adenine dinucleotide phosphate - reduced ⇌ (R)-3-Hydroxydecanoyl-[acyl-carrier protein] + Nicotinamide adenine dinucleotide phosphate in the cytoplasm. 3-oxoacyl-[acyl-carrier-protein] reductase (n-C10:0) (EC 1.1.1.100), encoded by HMPREF1475_RS10830.
- (R)-3-Hydroxydecanoyl-[acyl-carrier protein] → Water + trans-Dec-2-enoyl-[acyl-carrier protein] in the cytoplasm. 3-hydroxyacyl-[acyl-carrier-protein] dehydratase (n-C10:0) (EC 4.2.1.59), no gene assigned.
- proton + Nicotinamide adenine dinucleotide - reduced + trans-Dec-2-enoyl-[acyl-carrier protein] → Decanoyl-ACP (n-C10:0ACP) + Nicotinamide adenine dinucleotide in the cytoplasm. enoyl-[acyl-carrier-protein] reductase (NADH) (n-C10:0) (EC 1.3.1.9), no gene assigned.
- Decanoyl-ACP (n-C10:0ACP) + proton + Malonyl-[acyl-carrier protein] → 3-Oxododecanoyl-[acyl-carrier protein] + acyl carrier protein + Carbon dioxide in the cytoplasm. 3-oxoacyl-[acyl-carrier-protein] synthase (n-C12:0) (EC 2.3.1.41), encoded by (HMPREF1475_RS07330 and HMPREF1475_RS05770) or HMPREF1475_RS02050.
- 3-Oxododecanoyl-[acyl-carrier protein] + proton + Nicotinamide adenine dinucleotide phosphate - reduced ⇌ (R)-3-Hydroxydodecanoyl-[acyl-carrier protein] + Nicotinamide adenine dinucleotide phosphate in the cytoplasm. 3-oxoacyl-[acyl-carrier-protein] reductase (n-C12:0) (EC 1.1.1.100), encoded by HMPREF1475_RS10830.
- (R)-3-Hydroxydodecanoyl-[acyl-carrier protein] → Water + trans-Dodec-2-enoyl-[acyl-carrier protein] in the cytoplasm. 3-hydroxyacyl-[acyl-carrier-protein] dehydratase (n-C12:0) (EC 4.2.1.59), no gene assigned.
- proton + Nicotinamide adenine dinucleotide - reduced + trans-Dodec-2-enoyl-[acyl-carrier protein] → Dodecanoyl-ACP (n-C12:0ACP) + Nicotinamide adenine dinucleotide in the cytoplasm. enoyl-[acyl-carrier-protein] reductase (NADH) (n-C12:0) (EC 1.3.1.9), no gene assigned.
- Dodecanoyl-ACP (n-C12:0ACP) + proton + Malonyl-[acyl-carrier protein] → 3-Oxotetradecanoyl-[acyl-carrier protein] + acyl carrier protein + Carbon dioxide in the cytoplasm. 3-oxoacyl-[acyl-carrier-protein] synthase (n-C14:0) (EC 2.3.1.41), encoded by (HMPREF1475_RS07330 and HMPREF1475_RS05770) or HMPREF1475_RS02050.
- 3-Oxotetradecanoyl-[acyl-carrier protein] + proton + Nicotinamide adenine dinucleotide phosphate - reduced ⇌ (R)-3-Hydroxytetradecanoyl-[acyl-carrier protein] + Nicotinamide adenine dinucleotide phosphate in the cytoplasm. 3-oxoacyl-[acyl-carrier-protein] reductase (n-C14:0) (EC 1.1.1.100), encoded by HMPREF1475_RS10830.
- (R)-3-Hydroxytetradecanoyl-[acyl-carrier protein] → Water + trans-Tetradec-2-enoyl-[acyl-carrier protein] in the cytoplasm. 3-hydroxyacyl-[acyl-carrier-protein] dehydratase (n-C14:0) (EC 4.2.1.59), no gene assigned.
- proton + Nicotinamide adenine dinucleotide - reduced + trans-Tetradec-2-enoyl-[acyl-carrier protein] → Myristoyl-ACP (n-C14:0ACP) + Nicotinamide adenine dinucleotide in the cytoplasm. enoyl-[acyl-carrier-protein] reductase (NADH) (n-C14:0) (EC 1.3.1.9), no gene assigned.
- proton + Malonyl-[acyl-carrier protein] + Myristoyl-ACP (n-C14:0ACP) → 3-Oxohexadecanoyl-[acyl-carrier protein] + acyl carrier protein + Carbon dioxide in the cytoplasm. 3-oxoacyl-[acyl-carrier-protein] synthase (n-C16:0) (EC 2.3.1.41), encoded by (HMPREF1475_RS07330 and HMPREF1475_RS05770) or HMPREF1475_RS02050.
- 3-Oxohexadecanoyl-[acyl-carrier protein] + proton + Nicotinamide adenine dinucleotide phosphate - reduced ⇌ R-3-hydroxypalmitoyl-[acyl-carrier protein] + Nicotinamide adenine dinucleotide phosphate in the cytoplasm. 3-oxoacyl-[acyl-carrier-protein] reductase (n-C16:0) (EC 1.1.1.100), encoded by HMPREF1475_RS10830.